1948775.0 (lanl/friendlyNets): genome-scale metabolic model of Patescibacteria group bacterium UBA1441
File 1948775.0.xml in the GitHub repository lanl/friendlyNets.

The model has 482 reactions, 509 metabolites and 172 genes. Metabolites by compartment: cytosol 435, extracellular space 74.
The model file names no subsystems; reactions are grouped by the subsystem or pathway that their identifiers have in BiGG, VMH, KEGG or MetaCyc, so a group may be only a fragment of its pathway.

Subsystems (reactions, genes):
- Reactions with no subsystem: 102, 102
- Transport: 78, 8
- Exchange and demand reactions: 77, 0
- Pyrimidine metabolism: 18, 10
- Purine metabolism: 18, 6
- Lipopolysaccharide biosynthesis: 16, 0
- Porphyrin and chlorophyll metabolism: 15, 2
- Terpenoid backbone biosynthesis: 13, 0
- Glycolysis / Gluconeogenesis: 9, 11
- Ubiquinone and other terpenoid-quinone biosynthesis: 9, 0
- Alanine, aspartate and glutamate metabolism: 7, 3
- Peptidoglycan biosynthesis: 6, 4
- Glycine, serine and threonine metabolism: 6, 2
- Amino sugar and nucleotide sugar metabolism: 6, 3
- Fructose and mannose metabolism: 5, 3
- One carbon pool by folate: 5, 3
- Pentose phosphate pathway: 5, 0
- Starch and sucrose metabolism: 4, 4
- Streptomycin biosynthesis: 4, 2
- Pyruvate metabolism: 3, 3
- Lysine biosynthesis: 3, 2
- D-Glutamine and D-glutamate metabolism: 3, 3
- Sulfur metabolism: 3, 1
- superpathway of chorismate metabolism: 3, 0
- ubiquinol-8 biosynthesis (eukaryotic): 3, 0
- glycine biosynthesis II: 3, 0
- L-methionine biosynthesis I: 3, 0
- mevalonate pathway III (archaea): 3, 0
- Pentose and glucuronate interconversions: 2, 2
- Taurine and hypotaurine metabolism: 2, 1
- Carbon fixation in photosynthetic organisms: 2, 1
- Glutathione metabolism: 2, 1
- ATP biosynthesis: 2, 7
- D-Alanine metabolism: 2, 2
- Nitrogen metabolism: 2, 0
- Citrate cycle (TCA cycle): 2, 0
- Lipid A-core biosynthesis (E. coli K-12): 2, 0
- Nicotinate and nicotinamide metabolism: 2, 0
- Riboflavin metabolism: 2, 0
- glycine betaine biosynthesis IV (from glycine): 2, 0
- Thiamine metabolism: 2, 0
- biotin biosynthesis I: 2, 0
- sulfide oxidation III (persulfide dioxygenase): 2, 0
- (aminomethyl)phosphonate degradation: 1, 1
- poly(ribitol phosphate) wall teichoic acid biosynthesis I (B. subtilis): 1, 1
- Methane metabolism: 1, 1
- Galactose metabolism: 1, 1
- Aminoacyl-tRNA biosynthesis: 1, 1
- rubber biosynthesis: 1, 1
- superpathway of methylglyoxal degradation: 1, 1
- enterobacterial common antigen biosynthesis: 1, 1
- Phenylalanine, tyrosine and tryptophan biosynthesis: 1, 1
- Propanoate metabolism: 1, 4
- glycogen degradation I: 1, 1
- Arginine and proline metabolism: 1, 0
- Lysine degradation: 1, 0
- Valine, leucine and isoleucine biosynthesis: 1, 0
- Tryptophan metabolism: 1, 0
- L-lysine degradation VII: 1, 0
- Pantothenate and CoA biosynthesis: 1, 0
- Biotin metabolism: 1, 0
- Cysteine and methionine metabolism: 1, 0
- Synthesis and degradation of ketone bodies: 1, 0
- pyridoxal 5'-phosphate biosynthesis II: 1, 0
- sulfur oxidation II (Fe+3-dependent): 1, 0

Biomass reaction biomass: 0.00280616 Calomide + 0.00280616 Heme + 0.00280616 Fe2+ + 0.00280616 Menaquinone 8 + 0.00280616 Riboflavin + 0.00280616 Siroheme + 0.00280616 FMN + 0.00280616 Spermidine + 0.0311453 phosphatidylethanolamine dioctadecanoyl + 0.00280616 Sulfate + 0.00280616 Mn2+ + 0.00280616 Pyridoxal phosphate + 0.246697 L-Arginine + 0.00280616 S-Adenosyl-L-methionine + 0.00280616 GSH + 0.00280616 Co2+ + 0.0250106 core oligosaccharide lipid A + 0.00280616 2-Demethylmenaquinone 8 + 0.241799 L-Isoleucine + 0.00280616 5-Methyltetrahydrofolate + 0.00280616 Putrescine + 0.00280616 Cl- + 0.352233 L-Valine + 0.0472019 L-Tryptophan + 0.00280616 TPP + 0.00280616 FAD + 0.285438 L-Lysine + 0.00280616 Tetrahydrofolate + 0.00280616 Ubiquinone-8 + 0.0250106 Peptidoglycan polymer (n subunits) + 0.00280616 NAD + 40.1102 ATP + 0.219088 L-Glutamate + 0.0908319 UTP + 0.00280616 CoA + 0.0311453 Phosphatidylglycerol dioctadecanoyl + 0.427934 L-Alanine + DNA replication + 0.00280616 Zn2+ + 0.211073 L-Threonine + 0.00280616 10-Formyltetrahydrofolate + 0.00280616 BIOT + 0.00280616 ACP + 0.0157642 TTP + Protein biosynthesis + 0.135407 GTP + 0.375389 L-Leucine + 0.00280616 Cu2+ + 0.200831 L-Aspartate + 0.184355 L-Proline + 0.0841036 CTP + 0.219088 L-Glutamine + 0.00280616 NADP + 0.00280616 Ca2+ + 0.50987 Glycine + 0.154519 L-Phenylalanine + RNA transcription + 0.0311453 Stearoylcardiolipin (B. subtilis) + 0.0162769 dCTP + 0.200831 L-Asparagine + 0.127801 L-Methionine + 0.00280616 UDP-N-acetylglucosamine + 0.0157642 dATP + 0.0250106 Bactoprenyl diphosphate + 0.120677 L-Tyrosine + 0.0162769 dGTP + 0.00280616 fe3 + 0.0761465 L-Cysteine + 0.0792636 L-Histidine + 35.5403 H2O + 0.179456 L-Serine + 0.00280616 K+ + 0.00280616 Mg => 0.00280616 apo-ACP + Biomass + 0.00280616 Dimethylbenzimidazole + 0.00280616 Cobinamide + 40 ADP + 40 H+ + 0.4846 PPi + 39.9972 Phosphate + 0.0250106 Peptidoglycan polymer (n-1 subunits)